One subsystem of The Consensus Genome-Scale Metabolic Model of Yeast (hongzhonglu/digital_cell_course), a genome-scale metabolic model of Saccharomyces cerevisiae S288C: 47 reactions and 25 genes.

1. carbamoyl-phosphate synthase (glutamine-hydrolysing), EC 2.1.3.2, 6.3.5.5
   2 ATP + bicarbonate + H2O + L-glutamine → 2 ADP + carbamoyl phosphate + 2 H+ + L-glutamate + phosphate  (cytoplasm)
   Genes: URA2 [YJL130C] and CPA2 [YJR109C] and CPA1 [YOR303W]

2. aspartate carbamoyltransferase, EC 2.1.3.2, 6.3.5.5
   carbamoyl phosphate + L-aspartate → H+ + N-carbamoyl-L-aspartate + phosphate  (cytoplasm)
   Genes: URA2 [YJL130C]

3. dihydroorotase, EC 3.5.2.3
   (S)-dihydroorotate + H2O ⇌ H+ + N-carbamoyl-L-aspartate  (cytoplasm)
   Genes: URA4 [YLR420W]
   Evidence: PMID 2897615

4. dCMP deaminase, EC 3.5.4.12
   dCMP + H+ + H2O ⇌ ammonium + dUMP  (cytoplasm)
   Genes: DCD1 [YHR144C]

5. thymidylate synthase, EC 2.1.1.45
   5,10-methylenetetrahydrofolate + dUMP → dihydrofolic acid + dTMP  (cytoplasm)
   Genes: CDC21 [YOR074C]

6. 5'-nucleotidase (dTMP)
   dTMP + H2O → phosphate + thymidine  (cytoplasm)
   Genes: YGK1 [YGL101W] or YBR242W

7. thymidine kinase (ATP:thymidine)
   ATP + thymidine → ADP + dTMP + H+  (cytoplasm)

8. 5'-nucleotidase (dUMP)
   dUMP + H2O → 2'-deoxyuridine + phosphate  (cytoplasm)

9. deoxyuridine kinase (ATP:deoxyuridine)
   2'-deoxyuridine + ATP → ADP + dUMP + H+  (cytoplasm)

10. dihydoorotic acid dehydrogenase, EC 1.3.98.1
   (S)-dihydroorotate + fumarate → orotate + succinate  (cytoplasm)
   Genes: URA1 [YKL216W]
   Evidence: PMID 1409592

11. orotate phosphoribosyltransferase, EC 2.4.2.10
   diphosphate + orotidine 5'-(dihydrogen phosphate) ⇌ orotate + PRPP  (cytoplasm)
   Genes: URA5 [YML106W] or URA10 [YMR271C]

12. nucleoside diphosphatase, EC 3.6.1.42
   H2O + UDP → H+ + phosphate + UMP  (Golgi)
   Genes: GDA1 [YEL042W]

13. nucleoside diphosphate kinase, EC 2.7.4.6
   ATP + dTDP → ADP + dTTP  (cytoplasm)
   Genes: YNK1 [YKL067W]

14. nucleoside diphosphate kinase, EC 2.7.4.6
   ATP + dUDP ⇌ ADP + dUTP  (cytoplasm)
   Genes: YNK1 [YKL067W]

15. dUTP diphosphatase, EC 3.6.1.23
   dUTP + H2O → diphosphate + dUMP + H+  (cytoplasm)
   Genes: HAM1 [YJR069C] or DUT1 [YBR252W]

16. nucleoside-diphosphate kinase (ATP:UDP), EC 2.7.4.6
   ATP + UDP → ADP + UTP  (cytoplasm)
   Genes: YNK1 [YKL067W]

17. CTP synthase (glutamine), EC 6.3.4.2
   ATP + H2O + L-glutamine + UTP → ADP + CTP + 2 H+ + L-glutamate + phosphate  (cytoplasm)
   Genes: URA7 [YBL039C] or URA8 [YJR103W]

18. ribonucleoside-triphosphate reductase (CTP)
   CTP + H+ + TRX1 → dCTP + H2O + TRX1 disulphide  (cytoplasm)
   Genes: TRX2 [YGR209C]
   Note: alternative MetaNetX ID MNXR137378 (PR #220) | model.S(601,742) curated (PR #222)

19. CTP synthase (NH3), EC 6.3.4.2
   ammonium + ATP + UTP → ADP + CTP + 2 H+ + phosphate  (cytoplasm)
   Genes: URA7 [YBL039C] or URA8 [YJR103W]

20. ribonucleoside-triphosphate reductase (UTP)
   H+ + UTP + TRX1 → dUTP + H2O + TRX1 disulphide  (cytoplasm)
   Genes: TRX2 [YGR209C]
   Note: alternative MetaNetX ID MNXR137379 (PR #220) | model.S(601,744) curated (PR #222)

21. orotidine-5'-phosphate decarboxylase, EC 4.1.1.23
   H+ + orotidine 5'-(dihydrogen phosphate) → CO2 + UMP  (cytoplasm)
   Genes: URA3 [YEL021W]

22. UMP kinase, EC 2.7.4.14
   ATP + UMP → ADP + UDP  (cytoplasm)
   Genes: URA6 [YKL024C]

23. ribonucleotide reductase, EC 1.17.4.1
   CDP + H+ + TRX1 → dCDP + H2O + TRX1 disulphide  (nucleus)
   Genes: RNR1 [YER070W] or RNR4 [YGR180C] or RNR3 [YIL066C] or RNR2 [YJL026W]
   Note: alternative MetaNetX ID MNXR137339 (PR #220) | model.S(607,748) curated (PR #222)

24. 5'-nucleotidase (dCMP)
   dCMP + H2O → deoxycytidine + phosphate  (cytoplasm)
   Genes: YGK1 [YGL101W] or YBR242W

25. CMP nucleosidase
   CMP + H2O → cytosine + ribose-5-phosphate  (cytoplasm)

26. cytidylate kinase (CMP)
   ATP + CMP → ADP + CDP  (cytoplasm)
   Genes: URA6 [YKL024C]

27. nucleoside diphosphate kinase, EC 2.7.4.6
   ATP + CDP → ADP + CTP  (cytoplasm)
   Genes: YNK1 [YKL067W]

28. ribonucleotide reductase, EC 1.17.4.1
   CDP + H+ + TRX1 → dCDP + H2O + TRX1 disulphide  (cytoplasm)
   Genes: RNR1 [YER070W] or RNR4 [YGR180C] or RNR3 [YIL066C] or RNR2 [YJL026W]
   Note: alternative MetaNetX ID MNXR137339 (PR #220) | model.S(601,747) curated (PR #222)

29. nucleoside diphosphate kinase, EC 2.7.4.6
   ATP + dCDP → ADP + dCTP  (cytoplasm)
   Genes: YNK1 [YKL067W]

30. cytidylate kinase (dCMP)
   ATP + dCMP ⇌ ADP + dCDP  (cytoplasm)
   Genes: URA6 [YKL024C]

31. alkaline phosphatase, EC 3.1.3.-
   H2O + uridine 2'-phosphate → phosphate + uridine  (cytoplasm)
   Note: added after the Biolog update (PR #149); rhea:37355;uridine 2'-phosphate_P Source

32. pyrimidine-nucleoside phosphorylase (uracil)
   phosphate + uridine ⇌ alpha-D-ribose 1-phosphate(2-) + uracil  (cytoplasm)

33. uridine hydrolase, EC 3.2.2.3
   H2O + uridine → D-ribose + uracil  (cytoplasm)
   Genes: URH1 [YDR400W]
   Evidence: PMID 23670538

34. Uridine 3'-monophosphate phosphohydrolase, EC 3.1.3.6
   H2O + 3'-UMP → phosphate + uridine  (cytoplasm)
   Note: added after the Biolog update (PR #149); rhea:27890;3'-UMP_P Source

35. alkaline phosphatase, EC 3.1.3.-
   H2O + cytidine 2'-phosphate → cytidine + phosphate  (cytoplasm)
   Note: added after the Biolog update (PR #149); rhea:37351;cytidine 2'-phosphate_P Source

36. cytidine nucleosidase, EC 3.2.2.3
   cytidine + H2O → cytosine + D-ribose  (cytoplasm)
   Genes: URH1 [YDR400W]
   Note: New rxns from databases curation (PR #304)

37. deoxynucleotide 3'-phosphatase, EC 3.1.3.34
   H2O + thymidine 3'-monophosphate → phosphate + thymidine  (cytoplasm)
   Note: added after the Biolog update (PR #149); rhea:37247;thymidine 3'-monophosphate_P Source

38. nucleotide-specific phosphatase (thymidine 5'-monophosphate)
   H2O + thymidine 5'-monophosphate → phosphate + thymidine  (cytoplasm)
   Note: added after the Biolog update (PR #149); thymidine 5'-monophosphate_P Source

39. nucleoside diphosphate kinase, EC 2.7.4.6
   ATP + CDP → ADP + CTP  (mitochondrion)
   Genes: YNK1 [YKL067W]
   Note: New rxns from databases curation (PR #304)

40. nucleoside diphosphate kinase, EC 2.7.4.6
   ATP + dADP → ADP + dATP  (mitochondrion)
   Genes: YNK1 [YKL067W]
   Note: New rxns from databases curation (PR #304)

41. nucleoside diphosphate kinase, EC 2.7.4.6
   ATP + dCDP → ADP + dCTP  (mitochondrion)
   Genes: YNK1 [YKL067W]
   Note: New rxns from databases curation (PR #304)

42. nucleoside diphosphate kinase, EC 2.7.4.6
   ATP + dGDP → ADP + dGTP  (mitochondrion)
   Genes: YNK1 [YKL067W]
   Note: New rxns from databases curation (PR #304)

43. nucleoside diphosphate kinase, EC 2.7.4.6
   ATP + dTDP → ADP + dTTP  (mitochondrion)
   Genes: YNK1 [YKL067W]
   Note: New rxns from databases curation (PR #304)

44. nucleoside diphosphate kinase, EC 2.7.4.6
   ATP + GDP → ADP + GTP  (mitochondrion)
   Genes: YNK1 [YKL067W]
   Note: New rxns from databases curation (PR #304)

45. nucleoside diphosphate kinase, EC 2.7.4.6
   ATP + IDP → ADP + ITP  (mitochondrion)
   Genes: YNK1 [YKL067W]
   Note: New rxns from databases curation (PR #304)

46. nucleoside diphosphate kinase, EC 2.7.4.6
   ATP + dIDP ⇌ ADP + dITP  (mitochondrion)
   Genes: YNK1 [YKL067W]
   Note: New rxns from databases curation (PR #304)

47. nucleoside diphosphate kinase, EC 2.7.4.6
   ATP + dUDP ⇌ ADP + dUTP  (mitochondrion)
   Genes: YNK1 [YKL067W]
   Note: New rxns from databases curation (PR #304)

Subsystem: Pyrimidine metabolism